Pyruvate metabolism in Escherichia coli cloneA i1
Subsystem of AGORA2 Escherichia coli cloneA i1, a genome-scale metabolic model of Escherichia coli cloneA i1, version 2.01. It holds 34 reactions and 80 genes.

- H2O + S-(2-Hydroxyacyl)glutathione <=> 2-Hydroxy carboxylate + Reduced glutathione in the cytosol. S-(2-Hydroxyacyl)glutathione hydrolase, encoded by WP_001363611.1.
- Reduced glutathione + methylglyoxal => (R)-S-lactoylglutathionate(1-) in the cytosol. Lactoylglutathione Lyase (EC 4.4.1.5), encoded by WP_001237802.1 or I01_RS13740.
- H2O + (R)-S-lactoylglutathionate(1-) => Reduced glutathione + H+ + D-lactate in the cytosol. Hydroxyacylglutathione Hydrolase (EC 3.1.2.6), encoded by (WP_001052741.1 or I01_RS19820) or WP_001363611.1.
- 2 Ferricytochrome c + D-lactate => 2 Ferrocytochrome C + 2 H+ + Pyruvate in the cytosol. D-Lactate dehydrogenase irreversible (EC 1.1.2.4, 1.1.2.5), encoded by I01_RS14680.
- 2-Oxobutanoate + H+ + Pyruvate => (S)-2-Aceto-2-hydroxybutanoate + CO2 in the cytosol. 2-aceto-2-hydroxybutanoate synthase (EC 2.2.1.6), encoded by WP_001387298.1 or WP_000751617.1.
- D-lactate + NAD+ <=> H+ + NADH + Pyruvate in the cytosol. D-Lactate Dehydrogenase (EC 1.1.1.28), encoded by I01_RS14680 or I01_RS14680.
- CoA + Pyruvate => Acetyl-CoA + Formate in the cytosol. pyruvate formate lyase (EC 2.3.1.54), encoded by (I01_RS02230 or I01_RS01195 or I01_RS06175) or (I01_RS02225 or I01_RS16930 or I01_RS17320 or I01_RS01200).
- Acetaldehyde + CoA + NAD+ <=> Acetyl-CoA + H+ + NADH in the cytosol. acetaldehyde dehydrogenase (acetylating) (EC 1.2.1.10), encoded by I01_RS15380 or I01_RS09510.
- Acetyl-CoA + Carboxybiotin-carboxyl-carrier protein => Holocarboxylase (biotin covalent bound to Lys residue of apoC) + Malonyl-CoA in the cytosol. Acetyl-CoA:carbon-dioxide ligase (ADP-forming) (EC 6.4.1.2), encoded by I01_RS10220 and I01_RS19930.
- Acetyl-CoA + CO2 + Reduced ferredoxin <=> CoA + Oxidized ferredoxin + H+ + Pyruvate in the cytosol. Pyruvate-flavodoxin oxidoreductase (EC 1.2.7.-) (EC 1.2.7.1), encoded by I01_RS14695.
- H2O + Pyruvate + Ubiquinone-8 => Acetate + CO2 + Ubiquinol-8 in the cytosol. pyruvate oxidase (EC 1.2.2.2), encoded by I01_RS17090.
- Acetate + ATP <=> Acetyl phosphate + ADP in the cytosol. acetate kinase (EC 2.7.2.1), encoded by (I01_RS0123770 or I01_RS10320 or I01_RS06170 or WP_000095709.1) or (I01_RS0123770 or WP_001298325.1 or I01_RS06170).
- Acetyl phosphate + H2O => Acetate + H+ + phosphate in the cytosol. acylphosphatase (2) (EC 3.6.1.7), encoded by I01_RS16635.
- Acetate + Diphosphate => Acetyl phosphate + phosphate in the cytosol. Pyrophosphate:acetate phosphotransferase, encoded by I01_RS19310 or WP_000240542.1 or WP_000038007.1 or WP_000661613.1 or WP_000855406.1 or I01_RS02835 or I01_RS18455.
- Acetyl-CoA + phosphate <=> Acetyl phosphate + CoA in the cytosol. phosphotransacetylase (EC 2.3.1.8), encoded by WP_000086704.1 or I01_RS10315 or WP_000584522.1.
- H+ + O2 + phosphate + Pyruvate => Acetyl phosphate + CO2 + Hydrogen peroxide in the cytosol. pyruvate oxidase (EC 1.2.3.3), encoded by WP_000815373.1.
- Formate + H+ => CO2 + Hydrogen in the cytosol. Formate-hydrogen lyase (EC 1.2.1.2, 1.12.1.2), no gene assigned.
- D-lactate + Ubiquinone-8 => Pyruvate + Ubiquinol-8 in the cytosol. D-lactate dehydrogenase (EC 1.1.2.4), encoded by I01_RS14680.
- (3S)-citramalyl-CoA(5-) <=> H2O + itaconyl-CoA(5-) in the cytosol. L-Citramalyl-CoA hydro-lyase, encoded by I01_RS03480.
- Aminoacetaldehyde + H2O + NAD+ <=> Glycine + 2 H+ + NADH in the cytosol. aldehyde dehydrogenase (aminoacetaldehyde, nad[c]) (EC 1.2.1.3), encoded by WP_000997840.1 or WP_001075687.1 or WP_000183977.1 or WP_000153502.1 or WP_000115979.1.
- (R)-Acetoin <=> (S)-Acetoin in the cytosol. (R)-Acetoin racemase, encoded by WP_000816280.1 or I01_RS05000.
- NAD+ + (S)-2-Hydroxyglutarate <=> 2-Oxoglutarate + H+ + NADH in the cytosol. (S)-alpha-hydroxyglutarate dehydrogenase, encoded by WP_001331592.1 or WP_001332164.1.
- CO2 + NADH + Succinyl-CoA => 2-Oxoglutarate + CoA + NAD+ in the cytosol. 2-Oxogluterate synthase (EC 1.2.4.2, 1.8.1.4, 2.3.1.61), encoded by (I01_RS01735 or I01_RS17750) or I01_RS01725 or (I01_RS01730 or I01_RS17745).
- D-Glyceraldehyde + H+ + NADH <=> Glycerol + NAD+ in the cytosol. alcohol dehydrogenase (glycerol) (EC 1.1.1.1), encoded by WP_000645197.1 or I01_RS17920 or I01_RS14355 or WP_000234743.1 or I01_RS25945 or I01_RS02595 or I01_RS19280 or WP_000135344.1 or WP_000737376.1 or I01_RS03970 or I01_RS15380 or I01_RS00580.
- glycerone + Phosphoenolpyruvate => Dihydroxyacetone phosphate + Pyruvate in the cytosol. Dihydroxyacetone phosphotransferase (EC 2.7.1.121), encoded by I01_RS15565 or I01_RS15565 or I01_RS15565 or I01_RS15560 or I01_RS15565 or I01_RS15555.
- Dihydroxyacetone phosphate => methylglyoxal + phosphate in the cytosol. Methylglyoxal Synthase (EC 4.2.3.3), encoded by WP_001295939.1 or I01_RS16665.
- H2O + (S)-lactaldehyde + NAD+ => 2 H+ + L-lactate + NADH in the cytosol. Lactaldehyde Dehydrogenase (EC 1.2.1.22), encoded by I01_RS03980 or I01_RS01145 or I01_RS14615.
- L-lactate => Acetaldehyde + Formate in the cytosol. S lactate acetaldehyde lyase formate forming, encoded by I01_RS00110.
- 2 Ferricytochrome c + L-lactate => 2 Ferrocytochrome C + 2 H+ + Pyruvate in the cytosol. L-Lactate dehydrogenase, irreversible, encoded by I01_RS03905.
- L-lactate + Ubiquinone-8 => Pyruvate + Ubiquinol-8 in the cytosol. L-Lactate dehydrogenase (ubiquinone) (EC 1.1.2.3), encoded by I01_RS03905.
- L-lactate + Menaquinone 8 => Menaquinol 8 + Pyruvate in the cytosol. L-Lactate dehydrogenase (menaquinone) (EC 1.1.2.3), encoded by I01_RS03905.
- glycolaldehyde + H+ + NADH <=> 1,2-Ethanediol + NAD+ in the cytosol. Lactaldehyde reductase (glycolaldehyde), encoded by WP_024251968.1 or I01_RS08115.
- L-malate + NADP+ => CO2 + NADPH + Pyruvate in the cytosol. Malic Enzyme (NADP) (EC 1.1.1.40), encoded by WP_000342651.1 or I01_RS09470.
- CO2 + H2O + Phosphoenolpyruvate => H+ + Oxaloacetate + phosphate in the cytosol. phosphoenolpyruvate carboxylase (EC 4.1.1.31), encoded by WP_001005590.1 or I01_RS02210.